Glycerophospholipid metabolism in Corynebacterium durum F0235
Subsystem of 1035195.3 (emmamglass/ProbioticsAndWomensHealth), a genome-scale metabolic model of Corynebacterium durum F0235. It holds 12 reactions and 12 genes.
The model file names no subsystems; reactions are grouped by the subsystem or pathway that their identifiers have in BiGG, VMH, KEGG or MetaCyc, so a group may be only a fragment of its pathway.
Gene identifiers with a prefix, such as tpar:AV541_04870, appear to be sequence matches in KEGG and can belong to other species.

reaction | equation | compartment | EC | gene rule | PMID
rxn06090_c: Phsophatidyl-L-serine carboxy-lyase | ps_BS + H+ <=> CO2 + Phosphatidylethanolamine | cytosol | 4.1.1.65 | tpar:AV541_04870 or laj:A0128_11655 | -
rxn06086_c: Phosphatidylethanolamine phosphatidohydrolase | Phosphatidylethanolamine + H2O <=> 1,2-diacyl-sn-glycerol 3-phosphate + H+ + Aminoethanol | cytosol | 3.1.4.4 | nwr:E3U44_14995 | -
rxn05963_c: Phosphatidylcholine phosphatidohydrolase | Lecithin + H2O <=> Choline + H+ + 1,2-diacyl-sn-glycerol 3-phosphate | cytosol | 3.1.4.4 | nwr:E3U44_14995 | -
rxn06971_c: CDP-diacylglycerol:choline O-phosphatidyltransferase | CDP-diacylglycerol + Choline <=> CMP + H+ + Lecithin | cytosol | 2.7.8.24 | avc:NCTC10951_01790 | -
rxn06043_c: CTP:phosphatidate cytidyltransferase | CTP + 1,2-diacyl-sn-glycerol 3-phosphate <=> PPi + CDP-diacylglycerol | cytosol | 2.7.7.41 | cpeg:CPELA_04250 | -
rxn06045_c: CDPdiacylglycerol:sn-glycerol-3-phosphate 3-phosphatidyltransferase | Glycerol-3-phosphate + CDP-diacylglycerol <=> Phosphatidylglycerophosphate + CMP + H+ | cytosol | 2.7.8.5 | cted:CTEST_07490 or cpeg:CPELA_04585 | -
rxn29959_c: Glycerophosphodiester phosphodiesterase (Glycerophosphoethanolamine) | Glycerophosphoethanolamine + H2O => H+ + Glycerol-3-phosphate + Aminoethanol | cytosol | 3.1.4.2, 3.1.4.46 | sob:CSE16_11390 or cei:CEPID_11785 | -
rxn37873_c: 1.1.1.8-RXN | NAD + Glycerol-3-phosphate <=> NADH + H+ + Glycerone-phosphate | cytosol | 1.1.1.8, 1.1.1.94 | caqu:CAQU_05670 | -
rxn31786_c: Glycerol-3-Phosphate Dehydrogenase (Nad(P)+)-(Nadp) | NADP + Glycerol-3-phosphate <=> NADPH + H+ + Glycerone-phosphate | cytosol | 1.1.1.94 | caqu:CAQU_05670 | -
rxn00621_c: CTP:sn-glycerol-3-phosphate cytidylyltransferase | CTP + Glycerol-3-phosphate <=> PPi + CDPglycerol | cytosol | 2.7.7.39 | - | -
rxn33398_c: Sn-Glycero-3-Phosphocholine Glycerophosphohydrolase | Glycerophosphocholine + H2O => H+ + Glycerol-3-phosphate + Choline | cytosol | 3.1.4.2, 3.1.4.46 | sob:CSE16_11390 or cei:CEPID_11785 | -
rxn07267_c: cardiolipin synthase | 2 Phosphatidylglycerol <=> Cardiolipin + Glycerol | cytosol | 2.7.8.- | cpeg:CPELA_01510 or xph:XppCFBP6546_13635 | -